Cardiolipin Biosynthesis CL(14:1(9Z)/18:2(9Z,12Z)/20:0/20:0) (SMP0097559, PW098582)

Organism: Drosophila melanogaster
Category: Metabolite Pathway / Metabolic

Description
Cardiolipin (CL) is an important component of the inner mitochondrial membrane where it constitutes about 20% of the total lipid composition. It is essential for the optimal function of numerous enzymes that are involved in mitochondrial energy metabolism (Wikipedia). Cardiolipin biosynthesis occurs mainly in the mitochondria, but there also exists an alternative synthesis route for CDP-diacylglycerol that takes place in the endoplasmic reticulum. This second route may supplement this pathway. All membrane-localized enzymes are coloured dark green in the image. First, dihydroxyacetone phosphate (or glycerone phosphate) from glycolysis is used by the cytosolic enzyme glycerol-3-phosphate dehydrogenase [NAD(+)] to synthesize sn-glycerol 3-phosphate. Second, the mitochondrial outer membrane enzyme glycerol-3-phosphate acyltransferase esterifies an acyl-group to the sn-1 position of sn-glycerol 3-phosphate to form 1-acyl-sn-glycerol 3-phosphate (lysophosphatidic acid or LPA). Third, the enzyme 1-acyl-sn-glycerol-3-phosphate acyltransferase converts LPA into phosphatidic acid (PA or 1,2-diacyl-sn-glycerol 3-phosphate) by esterifying an acyl-group to the sn-2 position of the glycerol backbone. PA is then transferred to the inner mitochondrial membrane to continue cardiolipin synthesis. Fourth, magnesium-dependent phosphatidate cytidylyltransferase catalyzes the conversion of PA into CDP-diacylglycerol. Fifth, CDP-diacylglycerol--glycerol-3-phosphate 3-phosphatidyltransferase synthesizes phosphatidylglycerophosphate (PGP). Sixth, phosphatidylglycerophosphatase and protein-tyrosine phosphatase dephosphorylates PGP to form phosphatidylglycerol (PG). Last, cardiolipin synthase catalyzes the synthesis of cardiolipin by transferring a phosphatidyl group from a second CDP-diacylglycerol to PG. It requires a divalent metal cation cofactor.

Proteins
Phosphatidate cytidylyltransferase (CdsA-RA, B6IDT4); BcDNA.GH07066 (mino, Q9Y137); 1-acyl-sn-glycerol-3-phosphate acyltransferase (Agpat1, Q9VYJ4); Glycerol-3-phosphate dehydrogenase [NAD(+)], cytoplasmic (Gpdh, Q9VML0); CDP-diacylglycerol--glycerol-3-phosphate 3-phosphatidyltransferase (PL D, Q9VE36); Phosphatidylglycerophosphatase and protein-tyrosine phosphatase 1 (PTPMT1, Q9VCI6); Probable cardiolipin synthase (CMP-forming) (CLS, Q9VBN4)

Metabolites
CDP-DG(14:1(9Z)/18:2(9Z,12Z)); CDP-DG(20:0/20:0); CL(14:1(9Z)/18:2(9Z,12Z)/20:0/20:0); Coenzyme A; Cytidine monophosphate; Cytidine triphosphate; Dihydroxyacetone phosphate; Glycerol 3-phosphate; Hydrogen Ion; LPA(14:1(9Z)/0:0); Linoleoyl-CoA; Myristoleoyl-CoA; NAD; NADH; PA(14:1(9Z)/18:2(9Z,12Z)); PG(14:1(9Z)/18:2(9Z,12Z)); PGP(14:1(9Z)/18:2(9Z,12Z)); Phosphate; Pyrophosphate; Water

Steps
1. NADH + Dihydroxyacetone phosphate + Hydrogen Ion => NAD + Glycerol 3-phosphate; catalyst: Glycerol-3-phosphate dehydrogenase [NAD(+)], cytoplasmic (Gpdh)
2. Myristoleoyl-CoA + Glycerol 3-phosphate => Coenzyme A + LPA(14:1(9Z)/0:0); catalyst: BcDNA.GH07066 (mino)
3. Linoleoyl-CoA + LPA(14:1(9Z)/0:0) => Coenzyme A + PA(14:1(9Z)/18:2(9Z,12Z)); catalyst: 1-acyl-sn-glycerol-3-phosphate acyltransferase (Agpat1)
4. Transport: PA(14:1(9Z)/18:2(9Z,12Z)) [Mitochondrial Outer Membrane] => PA(14:1(9Z)/18:2(9Z,12Z)) [Mitochondrial Inner Membrane]
5. Cytidine triphosphate + PA(14:1(9Z)/18:2(9Z,12Z)) => CDP-DG(14:1(9Z)/18:2(9Z,12Z)) + Pyrophosphate; catalyst: Phosphatidate cytidylyltransferase (CdsA-RA); EC 2.7.7.41
6. CDP-DG(14:1(9Z)/18:2(9Z,12Z)) + Glycerol 3-phosphate => Cytidine monophosphate + PGP(14:1(9Z)/18:2(9Z,12Z)); catalyst: CDP-diacylglycerol--glycerol-3-phosphate 3-phosphatidyltransferase (PL D); EC 2.7.8.5
7. Water + PGP(14:1(9Z)/18:2(9Z,12Z)) => PG(14:1(9Z)/18:2(9Z,12Z)) + Phosphate; catalyst: Phosphatidylglycerophosphatase and protein-tyrosine phosphatase 1 (PTPMT1)
8. CDP-DG(20:0/20:0) + PG(14:1(9Z)/18:2(9Z,12Z)) => Cytidine monophosphate + CL(14:1(9Z)/18:2(9Z,12Z)/20:0/20:0); catalyst: Probable cardiolipin synthase (CMP-forming) (CLS)

Linked pathways
Glycolysis via Dihydroxyacetone phosphate

References
PMID 21676256, PMID 22409430, PMID 21985965, PMID 10731132, PMID 12537568, PMID 12537572